Path2Models BMID000000141549: genome-scale metabolic model of Aquifex aeolicus (strain VF5)
Generated automatically from KEGG and MetaCyc with the SuBliMinaL Toolbox for the Path2Models project (PMID 24180668). The file also holds 1310 placeholder transport steps without genes, one for each metabolite, which are not listed.

The model has 1286 reactions, 2557 metabolites and 884 genes. Metabolites by compartment: intracellular 1262, extracellular 1262, biomass 33.
The model assigns no subsystems; reactions are grouped by the KEGG pathway of their KEGG reaction, so a group may be only a fragment of its pathway. Arrows are two-way because the pipeline did not curate directions.

Subsystems (reactions, genes):
- Reactions with no subsystem: 498, 265
- Purine metabolism: 79, 75
- Pyrimidine metabolism: 55, 58
- Fatty acid biosynthesis: 44, 12
- Arginine and proline metabolism: 37, 48
- Glycolysis / Gluconeogenesis: 34, 43
- Pyruvate metabolism: 31, 45
- Phenylalanine, tyrosine and tryptophan biosynthesis: 30, 38
- Cysteine and methionine metabolism: 29, 35
- Aminoacyl-tRNA biosynthesis: 27, 55
- Carbon fixation pathways in prokaryotes: 24, 51
- Valine, leucine and isoleucine biosynthesis: 24, 17
- Citrate cycle (TCA cycle): 23, 28
- One carbon pool by folate: 22, 19
- Glycine, serine and threonine metabolism: 21, 33
- Methane metabolism: 20, 44
- Amino sugar and nucleotide sugar metabolism: 20, 23
- Pantothenate and CoA biosynthesis: 20, 25
- Pentose phosphate pathway: 19, 28
- Nicotinate and nicotinamide metabolism: 19, 17
- Folate biosynthesis: 19, 21
- Alanine, aspartate and glutamate metabolism: 18, 31
- Nitrogen metabolism: 18, 14
- Biotin metabolism: 18, 16
- Porphyrin and chlorophyll metabolism: 18, 26
- Carbon fixation in photosynthetic organisms: 17, 25
- Glyoxylate and dicarboxylate metabolism: 16, 30
- Lysine biosynthesis: 16, 22
- Terpenoid backbone biosynthesis: 16, 18
- Peptidoglycan biosynthesis: 15, 20
- Lipopolysaccharide biosynthesis: 14, 17
- Fructose and mannose metabolism: 12, 19
- Starch and sucrose metabolism: 12, 12
- Valine, leucine and isoleucine degradation: 12, 12
- Histidine metabolism: 12, 19
- Thiamine metabolism: 11, 15
- Riboflavin metabolism: 10, 12
- Glutathione metabolism: 9, 12
- Ubiquinone and other terpenoid-quinone biosynthesis: 9, 8
- Glycerophospholipid metabolism: 9, 15
- Galactose metabolism: 8, 6
- Vitamin B6 metabolism: 8, 7
- Propanoate metabolism: 7, 17
- Sulfur metabolism: 7, 6
- Selenocompound metabolism: 7, 9
- Butanoate metabolism: 6, 14
- Biosynthesis of unsaturated fatty acids: 6, 5
- Tyrosine metabolism: 6, 6
- Phenylalanine metabolism: 6, 8
- Chlorocyclohexane and chlorobenzene degradation: 6, 1
- D-Glutamine and D-glutamate metabolism: 6, 15
- Glycerolipid metabolism: 6, 9
- Steroid degradation: 6, 0
- Inositol phosphate metabolism: 5, 6
- C5-Branched dibasic acid metabolism: 5, 8
- beta-Alanine metabolism: 5, 7
- Chloroalkane and chloroalkene degradation: 5, 2
- Pentose and glucuronate interconversions: 4, 6
- Glucosinolate biosynthesis: 4, 3
- Tryptophan metabolism: 4, 1
- Glycosphingolipid biosynthesis - lacto and neolacto series: 4, 1
- Lipoic acid metabolism: 4, 4
- Ascorbate and aldarate metabolism: 3, 2
- Fatty acid degradation: 3, 8
- Lysine degradation: 3, 3
- Streptomycin biosynthesis: 3, 5
- Polycyclic aromatic hydrocarbon degradation: 3, 1
- Taurine and hypotaurine metabolism: 3, 4
- Benzoate degradation: 3, 2
- Xylene degradation: 3, 3
- Novobiocin biosynthesis: 2, 4
- Isoquinoline alkaloid biosynthesis: 2, 2
- Tropane, piperidine and pyridine alkaloid biosynthesis: 2, 4
- Fluorobenzoate degradation: 2, 1
- D-Alanine metabolism: 2, 4
- Toluene degradation: 2, 1
- Naphthalene degradation: 2, 1
- Retinol metabolism: 2, 1
- Dioxin degradation: 2, 2
- Cyanoamino acid metabolism: 1, 3
- Benzoxazinoid biosynthesis: 1, 4
- Tetracycline biosynthesis: 1, 4
- Aflatoxin biosynthesis: 1, 4
- Nitrotoluene degradation: 1, 11
- Fatty acid elongation: 1, 1
- Zeatin biosynthesis: 1, 1
- N-Glycan biosynthesis: 1, 1
- Biosynthesis of ansamycins: 1, 1
- Limonene and pinene degradation: 1, 1
- Aminobenzoate degradation: 1, 1
- Atrazine degradation: 1, 1
- Polyketide sugar unit biosynthesis: 1, 1

Biomass reaction BIOMASS_REACTION: glycine + L-tyrosine zwitterion + L-aspartate(1-) + L-lysinium(1+) + L-threonine zwitterion + L-isoleucine zwitterion + L-leucine zwitterion + L-valine zwitterion + L-argininium(1+) + L-asparagine zwitterion + glutamate(1-) + L-glutamine zwitterion + L-proline + L-histidine zwitterion + L-alanine zwitterion + L-serine + L-cysteine zwitterion + L-methionine zwitterion + L-phenylalanine + L-tryptophan zwitterion + AMP + GMP(3-) + CMP + UMP(2-) + dAMP + dGMP(2-) + dCMP(2-) + dTMP + glycogen + ATP => ADP + phosphate + biomass